# De Novo Triacylglycerol Biosynthesis TG(16:1(9Z)/18:4(6Z,9Z,12Z,15Z)/22:0) (SMP0074385, PW075401)

Organism: Bos taurus
Category: Metabolite Pathway / Metabolic

## Description
A triglyceride (TG, triacylglycerol, TAG, or triacylglyceride) is an ester derived from glycerol and three fatty acids. Triglycerides are the main constituents of body fat in humans and other animals, as well as vegetable fat. They are also present in the blood to enable the bidirectional transference of adipose fat and blood glucose from the liver, and are a major component of human skin oils (Wikipedia). De novo biosynthesis of triglycerides is also known as the phosphatidic acid pathway, and it is mainly associated with the liver and adipose tissue. All membrane-localized enzymes are coloured dark green in the image. First, dihydroxyacetone phosphate (or glycerone phosphate) from glycolysis is used by the cytosolic enzyme glycerol-3-phosphate dehydrogenase [NAD(+)] to synthesize sn-glycerol 3-phosphate. Second, the mitochondrial outer membrane enzyme glycerol-3-phosphate acyltransferase esterifies an acyl-group to the sn-1 position of sn-glycerol 3-phosphate to form 1-acyl-sn-glycerol 3-phosphate (lysophosphatidic acid or LPA). The next three steps are localized to the endoplasmic reticulum membrane. The enzyme 1-acyl-sn-glycerol-3-phosphate acyltransferase converts LPA into phosphatidic acid (1,2-diacyl-sn-glycerol 3-phosphate) by esterifying an acyl-group to the sn-2 position of the glycerol backbone. Next, magnesium-dependent phosphatidate phosphatase catalyzes the conversion of phosphatidic acid into diacylglycerol. Last, the enzyme diacylglycerol O-acyltransferase synthesizes triacylglycerol from diacylglycerol and a fatty acyl-CoA.

## Reactions and transport
1. NADH + Dihydroxyacetone phosphate + Hydrogen Ion => NAD + Glycerol 3-phosphate; catalysed by Glycerol-3-phosphate dehydrogenase [NAD(+)], cytoplasmic (GPD1)
2. Palmitoleyl-CoA + Glycerol 3-phosphate => Coenzyme A + LPA(16:1(9Z)/0:0); catalysed by Dihydroxyacetone phosphate acyltransferase (GNPAT)
3. Transport: LPA(16:1(9Z)/0:0) [Mitochondrial Outer Membrane] => LPA(16:1(9Z)/0:0) [Endoplasmic Reticulum Membrane]
4. LPA(16:1(9Z)/0:0) + Stearidonoyl-CoA => Coenzyme A + PA(16:1(9Z)/18:4(6Z,9Z,12Z,15Z)); catalysed by 1-acyl-sn-glycerol-3-phosphate acyltransferase alpha (AGPAT1)
5. PA(16:1(9Z)/18:4(6Z,9Z,12Z,15Z)) + Water => DG(16:1(9Z)/18:4(6Z,9Z,12Z,15Z)/0:0) + Phosphate; catalysed by Lipin 1 (LPIN1)
6. DG(16:1(9Z)/18:4(6Z,9Z,12Z,15Z)/0:0) + Docosanoyl-CoA => Coenzyme A + TG(16:1(9Z)/18:4(6Z,9Z,12Z,15Z)/22:0); catalysed by Diacylglycerol O-acyltransferase 1 (DGAT1)

## Linked pathways
Glycolysis via Dihydroxyacetone phosphate

## Proteins
Glycerol-3-phosphate dehydrogenase [NAD(+)], cytoplasmic (GPD1, Q5EA88); Dihydroxyacetone phosphate acyltransferase (GNPAT, A4IF87); Lipin 1 (LPIN1, E1BPE8); Diacylglycerol O-acyltransferase 1 (DGAT1, Q8MK44); 1-acyl-sn-glycerol-3-phosphate acyltransferase alpha (AGPAT1, Q95JH2)

## Metabolites
Coenzyme A; DG(16:1(9Z)/18:4(6Z,9Z,12Z,15Z)/0:0); Dihydroxyacetone phosphate; Docosanoyl-CoA; Glycerol 3-phosphate; Hydrogen Ion; LPA(16:1(9Z)/0:0); NAD; NADH; PA(16:1(9Z)/18:4(6Z,9Z,12Z,15Z)); Palmitoleyl-CoA; Phosphate; Stearidonoyl-CoA; TG(16:1(9Z)/18:4(6Z,9Z,12Z,15Z)/22:0); Water

## References
PMID 8944226, PMID 16305752, PMID 11860120, PMID 19393038, PMID 11827942, PMID 12077321